43771.9 (emmamglass/Bacterial_Pathogens_GENRE_Database): Peptidoglycan biosynthesis
Organism: Corynebacterium urealyticum
9 reactions and 17 genes.
The model file names no subsystems; reactions are grouped by the subsystem or pathway that their identifiers have in BiGG, VMH, KEGG or MetaCyc, so a group may be only a fragment of its pathway.
The model names genes by KEGG entries, such as cur:cu1209. These are probably homologs, not this organism's own genes.

1. Udp-N-Acetylmuramoyl-L-Alanyl-D-Glutamyl-L-Lysine:Alanyl-D-Alanine Ligase (Adp-Forming), EC 6.3.2.10
   UDP-N-acetylmuramoyl-L-alanyl-D-glutamyl-L-lysine + ATP + Ala-Ala <-> UDP-N-acetylmuramoyl-L-alanyl-D-glutamyl-L-lysyl-D-alanyl-D-alanine + ADP + Phosphate + H+  (cytosol)
   Genes: cur:cu1209 or hmo:HM1_1592 or net:Neut_0908 or peo:AS203_10030

2. [Poly-N-Acetyl-D-Glucosaminyl-(1->4)-(N-Acetyl-D-Muramoylpentapeptide)]-Diphosphoundecaprenol:[N-Acetyl-D-Glucosaminyl-(1->4)-N-Acetyl-D-Muramoylpentapeptide]-Diphosphoundecaprenol Polysaccharidetransferase, EC 2.4.1.129
   Bactoprenyl diphosphate -> Undecaprenyl-diphospho-N-acetylmuramoyl--N-acetylglucosamine-L-ala-D-glu-meso-2-6-diaminopimeloyl-D-ala-D-ala  (cytosol)
   Genes: pur:AOC03_10970 or cur:cu0056 or ckl:CKL_3568 or aba:Acid345_1065 or tbh:Tbon_12060 or arr:ARUE_c00270 or cpy:Cphy_1337

3. Udp-N-Acetyl-D-Glucosamine:Undecaprenyl-Diphospho-N-Acetylmuramoyl-L-Alanyl-Gamma-D-Glutamyl-Meso-2,6-Diaminopimeloyl-D-Alanyl-D-Alanine 4-Beta-N-Acetylglucosaminlytransferase, EC 2.4.1.227
   Undecaprenyl-diphospho-N-acetylmuramoyl-L-alanyl-D-glutamyl-meso-2-6-diaminopimeloyl-D-alanyl-D-alanine + UDP-N-acetylglucosamine <-> Undecaprenyl-diphospho-N-acetylmuramoyl--N-acetylglucosamine-L-ala-D-glu-meso-2-6-diaminopimeloyl-D-ala-D-ala + UDP  (cytosol)
   Genes: lxy:O159_16300 or cur:cu1205

4. Undecaprenyl-diphosphate phosphohydrolase, EC 3.6.1.27
   Bactoprenyl diphosphate + H2O -> Undecaprenylphosphate + Phosphate + 2 H+  (cytosol)
   Genes: cur:cu1031 or csx:CSING_06310 or csr:Cspa_c19180

5. Udpmurac(Oyl-L-Ala-D-Gamma-Glu-L-Lys-D-Ala-D-Ala):Undecaprenyl-Phosphate Phospho-N-Acetylmuramoyl-Pentapeptide-Transferase, EC 2.7.8.13
   UDPMurAc(oyl-L-Ala-D-gamma-Glu-L-Lys-D-Ala-D-Ala) + Undecaprenylphosphate <-> MurAc(oyl-L-Ala-D-gamma-Glu-L-Lys-D-Ala-D-Ala)-diphospho- undecaprenol + UMP  (cytosol)
   Genes: cur:cu1208

6. Udp-N-Acetylmuramoyl-L-Alanyl-Gamma-D-Glutamyl-Meso-2,6-Diaminopimeloyl-D-Alanyl-D-Alanine:Undecaprenyl-Phosphate Phospho-N-Acetylmuramoyl-Pentapeptide-Transferase, EC 2.7.8.13
   Undecaprenylphosphate + UDP-N-acetylmuramoyl-L-alanyl-D-glutamyl-6-carboxy-L-lysyl-D-alanyl- D-alanine <-> UMP + Undecaprenyl-diphospho-N-acetylmuramoyl-L-alanyl-D-glutamyl-meso-2-6-diaminopimeloyl-D-alanyl-D-alanine  (cytosol)
   Genes: cur:cu1208

7. Udp-N-Acetyl-D-Glucosamine:N-Acetyl-Alpha-D-Muramyl(Oyl-L-Ala-Gamma-D-Glu-L-Lys-D-Ala-D-Ala)-Diphosphoundecaprenol 4-Beta-N-Acetylglucosaminlytransferase, EC 2.4.1.227
   MurAc(oyl-L-Ala-D-gamma-Glu-L-Lys-D-Ala-D-Ala)-diphospho- undecaprenol + UDP-N-acetylglucosamine <-> Undecaprenyl-diphospho-N-acetylmuramoyl-(N-acetylglucosamine)-L-alanyl-gamma-D-glutamyl-L-lysyl-D-alanyl-D-alanine + UDP  (cytosol)
   Genes: lxy:O159_16300 or cur:cu1205

8. UDP-N-acetylmuramoyl-L-alanyl-D-glutamate:L-lysine ligase, EC 6.3.2.7
   ATP + L-Lysine + UDP-N-acetylmuramoyl-L-alanyl-D-glutamate -> UDP-N-acetylmuramoyl-L-alanyl-gamma-D-glutamyl-L-lysine + ADP + Phosphate + H+  (cytosol)

9. UDP-N-acetylmuramoyl-L-alanyl-D-glutamyl-L-lysine:alanyl-D-alanine, EC 6.3.2.10
   ATP + Ala-Ala + UDP-N-acetylmuramoyl-L-alanyl-gamma-D-glutamyl-L-lysine -> UDPMurAc(oyl-L-Ala-D-gamma-Glu-L-Lys-D-Ala-D-Ala) + ADP + Phosphate + H+  (cytosol)